CACIA_model_kbase (C-CoMP-STC/GEM-utilities): L-idonate degradation
Organism: an organism or community that the file does not name
3 reactions and 2 genes.
The model file names no subsystems; reactions are grouped by the subsystem or pathway that their identifiers have in BiGG, VMH, KEGG or MetaCyc, so a group may be only a fragment of its pathway.

reaction | equation | compartment | EC | gene rule | PMID
rxn03954_c0: L-Idonate:NADP oxidoreductase | L-Idonate + NADP ⇌ H+ + 5-Dehydrogluconate + NADPH | cytosol | 1.1.1.264, 1.1.1.128 | kb|g.220339.CDS.1025 | -
rxn03953_c0: L-Idonate:NAD oxidoreductase | L-Idonate + NAD ⇌ H+ + NADH + 5-Dehydrogluconate | cytosol | 1.1.1.264, 1.1.1.366 | kb|g.220339.CDS.1025 | -
rxn01278_c0: D-Gluconate:NADP+ 5-oxidoreductase | NADP + GLCN ⇌ H+ + 5-Dehydrogluconate + NADPH | cytosol | 1.1.1.69 | kb|g.220339.CDS.1022 | -

Genes: kb|g.220339.CDS.1025, kb|g.220339.CDS.1022